Pathway: Sulfur cycle - Corynebacterium testudinoris
KEGG pathway cted01320
Organism: Corynebacterium testudinoris (Prokaryotes > Bacteria > Actinomycetota > Corynebacterium)
Genes are placed on KEGG's reference pathway by orthology. The organism may not use every step.
Class: Pathway map

[Assimilatory sulfate reduction, sulfate => H2S (module M00176, partly present)]
1. Sulfate => Adenylyl sulfate. ATP + Sulfate <=> Diphosphate + Adenylyl sulfate (R00529, EC 2.7.7.4). Catalysed by sulfate adenylyltransferase subunit 1: CTEST_12155; sulfate adenylyltransferase subunit 2: mmcV (CTEST_12160).
2. Adenylyl sulfate => 3'-Phosphoadenylyl sulfate. Reaction R00509. No gene is listed for this step.
3. 3'-Phosphoadenylyl sulfate => Sulfite. Thioredoxin + 3'-Phosphoadenylyl sulfate <=> Thioredoxin disulfide + Sulfite + Adenosine 3',5'-bisphosphate (R02021, EC 1.8.4.8). Catalysed by phosphoadenosine phosphosulfate reductase: cysH (CTEST_12165).
4. Sulfite => Hydrogen sulfide. Hydrogen sulfide + 6 Oxidized ferredoxin + 3 H2O <=> Sulfite + 6 Reduced ferredoxin + 6 H+ (R00859, EC 1.8.7.1). Catalysed by sulfite reductase (ferredoxin): sir2 (CTEST_12175).

[Further reactions]
Hydrogen sulfide => L-Cysteine. O-Acetyl-L-serine + Hydrogen sulfide <=> L-Cysteine + Acetate (R00897, EC 2.5.1.47). Catalysed by cysteine synthase: cysK (CTEST_11060).

[Modules complete in this genome]
Cysteine biosynthesis, serine => cysteine (M00021)
